Glycerophospholipid metabolism in Nitrosococcus halophilus (strain Nc4)
Subsystem of Path2Models BMID000000141133, a genome-scale metabolic model of Nitrosococcus halophilus (strain Nc4). It holds 24 reactions and 35 genes.
The model assigns no subsystems; reactions are grouped by the KEGG pathway of their KEGG reaction, so a group may be only a fragment of its pathway. Arrows are two-way because the pipeline did not curate directions.

reaction | equation | compartment | EC | gene rule | PMID
MNXR58187_i: CDP-diacylglycerol:L-serine 3-phosphatidyltransferase | H(+) + CMP + 3-sn-phosphatidyl-L-serine <=> a CDP-diacylglycerol + L-serine | intracellular | 2.7.8.8 | Nhal_0658 or Nhal_1204 or MetaCyc_GHH2_666_MONOMER or MetaCyc_GHH2_1228_MONOMER | -
MNXR5890_i: CTP:phosphatidate cytidyltransferase | H(+) + diphosphate(3-) + a CDP-diacylglycerol <=> H(+) + a 1,2-diacylglycerol-3-phosphate + CTP(3-) | intracellular | 2.7.7.41 | Nhal_2457 or MetaCyc_GHH2_2493_MONOMER | -
MNXR7806_i: acyl-CoA:1-acyl-sn-glycerol-3-phosphate 2-O-acyltransferase | a 1,2-diacylglycerol-3-phosphate + CoA <=> 1-acyl-sn-glycerol 3-phosphate + acyl-CoA | intracellular | 2.3.1.51 | Nhal_0221 or MetaCyc_GHH2_225_MONOMER | -
MNXR6027_i: acyl-CoA:sn-glycerol-3-phosphate 1-O-acyltransferase | CoA + 1-acyl-sn-glycerol 3-phosphate <=> acyl-CoA + sn-glycerol 3-phosphate(2-) | intracellular | 2.3.1.15 | Nhal_0032 or Nhal_3114 or MetaCyc_GHH2_32_MONOMER | -
MNXR2803_i: sn-Glycero-3-phosphoethanolamine glycerophosphohydrolase | H2O + sn-glycero-3-phosphoethanolamine zwitterion <=> H(+) + ethanolamine + sn-glycerol 3-phosphate(2-) | intracellular | 3.1.4.2, 3.1.4.46 | Nhal_1457 or Nhal_2108 | -
MNXR57369_i: L-1-phosphatidylethanolamine:L-serine phosphatidyltransferase | ethanolamine + 3-sn-phosphatidyl-L-serine <=> sn-glycero-3-phosphoethanolamine zwitterion + L-serine | intracellular | 2.7.8.29 | Nhal_0438 | -
MNXR56304_i: Phsophatidyl-L-serine carboxy-lyase | H(+) + 3-sn-phosphatidyl-L-serine <=> CO(2) + sn-glycero-3-phosphoethanolamine zwitterion | intracellular | 4.1.1.65 | Nhal_0438 or MetaCyc_GHH2_443_MONOMER | -
MNXR59726_i: 2-Acyl-sn-glycero-3-phosphoethanolamine O-acyltransferase | 2-acyl-sn-glycero-3-phosphoethanolamine + acyl-[acyl-carrier protein] <=> sn-glycero-3-phosphoethanolamine zwitterion + holo-[acyl-carrier protein] | intracellular | 2.3.1.40 | Nhal_2321 | -
MNXR56801_i: S-Adenosyl-L-methionine:phosphatidylethanolamine N-methyltransferase | H(+) + S-adenosyl-L-homocysteine + phosphatidyl-N-methylethanolamine <=> S-adenosyl-L-methionine + sn-glycero-3-phosphoethanolamine zwitterion | intracellular | 2.1.1.17 | Nhal_1108 or MetaCyc_GHH2_1130_MONOMER | -
MNXR35594_i: S-Adenosyl-L-methionine:phosphatidyl-N-dimethylethanolamine N-methyltransferase | H(+) + a 1,2-diacyl-sn-glycero-3-phosphocholine + S-adenosyl-L-homocysteine <=> S-adenosyl-L-methionine + phosphatidyl-N,N-dimethylethanolamine | intracellular | 2.1.1.16, 2.1.1.71 | Nhal_1108 or MetaCyc_GHH2_1130_MONOMER | -
MNXR48573_i: S-Adenosyl-L-methionine:phosphatidyl-N-methylethanolamine N-methyltransferase | H(+) + S-adenosyl-L-homocysteine + phosphatidyl-N,N-dimethylethanolamine <=> S-adenosyl-L-methionine + phosphatidyl-N-methylethanolamine | intracellular | 2.1.1.16, 2.1.1.71 | Nhal_1108 or MetaCyc_GHH2_1130_MONOMER | -
MNXR2438_i: sn-Glycerol-3-phosphate:NAD+ 2-oxidoreductase | H(+) + NADH(2-) + glycerone phosphate <=> sn-glycerol 3-phosphate(2-) + NAD(+) | intracellular | 1.1.1.261, 1.1.1.8, 1.1.1.94 | Nhal_0027 | -
MNXR2439_i: sn-Glycerol-3-phosphate:NADP+ 2-oxidoreductase | H(+) + NADPH + glycerone phosphate <=> NADP(+) + sn-glycerol 3-phosphate(2-) | intracellular | 1.1.1.261, 1.1.1.94 | Nhal_0027 or MetaCyc_GHH2_27_MONOMER | -
MNXR55514_i: sn-Glycerol-3-phosphate:(acceptor) 2-oxidoreductase | H(+) + sn-glycerol 3-phosphate(2-) + FAD <=> H(+) + FADH2 + glycerone phosphate | intracellular | 1.1.5.3, 1.1.99.5 | Nhal_2116 or Nhal_3311 | -
MNXR56093_i: Phosphatidylglycerophosphate phosphohydrolase | H2O + 3-(3-sn-phosphatidyl)-sn-glycerol 1-phosphate <=> sn-glycerol 3-phosphate(2-) + phosphate | intracellular | 3.1.3.27 | Nhal_2449 or MetaCyc_GHH2_2485_MONOMER | -
MNXR2802_i: sn-Glycero-3-phosphocholine glycerophosphohydrolase | H2O + L-alpha-glycerophosphocholine <=> H(+) + sn-glycerol 3-phosphate(2-) + choline | intracellular | 3.1.4.2, 3.1.4.46 | Nhal_1457 or Nhal_2108 | -
MNXR25497_i: Phosphatidylcholine phosphatidohydrolase | H(+) + a 1,2-diacylglycerol-3-phosphate + choline <=> a 1,2-diacyl-sn-glycero-3-phosphocholine + H2O | intracellular | 3.1.4.4 | MetaCyc_GHH2_1659_MONOMER | -
MNXR1099_i: CDP-diacylglycerol:sn-glycerol-3-phosphate 3-phosphatidyltransferase | H(+) + CMP + 3-(3-sn-phosphatidyl)-sn-glycerol 1-phosphate <=> a CDP-diacylglycerol + sn-glycerol 3-phosphate(2-) | intracellular | 2.7.8.5 | Nhal_0370 or Nhal_0875 or Nhal_3087 or MetaCyc_GHH2_3126_MONOMER | -
MNXR59314_i: CDP-diacylglycerol:phosphatidylglycerol 3-phosphatidyltransferase | H(+) + CMP + a cardiolipin <=> a CDP-diacylglycerol + sn-glycerol 3-phosphate(2-) | intracellular | 2.7.8.-, 2.7.8.5 | Nhal_1911 | -
MNXR56282_i: R07390 | alditol + a cardiolipin <=> 2 sn-glycerol 3-phosphate(2-) | intracellular | 2.7.8.- | Nhal_1911 | -
MNXR1417_i: ATP:1,2-diacylglycerol 3-phosphotransferase | H(+) + a 1,2-diacylglycerol-3-phosphate + ADP <=> ATP + 1,2-diacyl-sn-glycerol | intracellular | 2.7.1.107 | Nhal_3682 or MetaCyc_GHH2_1595_MONOMER or MetaCyc_GHH2_1620_MONOMER or MetaCyc_GHH2_3730_MONOMER | -
MNXR4097_i: 1,2-diacyl-sn-glycerol 3-phosphate phosphohydrolase | 1,2-diacyl-sn-glycerol + phosphate <=> a 1,2-diacylglycerol-3-phosphate + H2O | intracellular | 3.1.3.4, 3.1.3.81 | Nhal_3682 | -
MNXR61271_i: CTP:1,2-diacyl-sn-glycerol 3-phosphotransferase | H(+) + a 1,2-diacylglycerol-3-phosphate + CDP <=> 1,2-diacyl-sn-glycerol + CTP(3-) | intracellular | 2.7.1.174 | Nhal_3682 | -
MNXR56382_i: R02744 | H2O + 2-acylglycerophosphocholine <=> H(+) + L-alpha-glycerophosphocholine + fatty acid anion | intracellular | 3.1.1.5 | MetaCyc_GHH2_2902_MONOMER | -